One subsystem of GCA_002222615.2 (dienerlab/2026_strain_course), a genome-scale metabolic model of an organism or community that the file does not name: 9 reactions and 2 genes.

reaction | equation | compartment | EC | gene rule | PMID
(3R)-3-Hydroxyacyl-CoA:NADP+ oxidoreductase | NADP + (R)-3-Hydroxyacyl-CoA <=> H+ + NADPH + 3-Oxoacyl-CoA | cytosol | 1.1.1.36 | CP022412_2_3572 | -
3_Hydroxybutyryl_CoA_reductase | NAD + M_3_Hydroxybutyryl_CoA <=> 2 H+ + NADH + Acetoacetyl-CoA | cytosol | 1.1.1.36 | CP022412_2_1131 or CP022412_2_3572 | -
(R)-3-Hydroxybutanoyl-CoA:NADP+ oxidoreductase | H+ + NADPH + Acetoacetyl-CoA => NADP + (R)-3-Hydroxybutanoyl-CoA | cytosol | 1.1.1.36 | CP022412_2_1131 or CP022412_2_3572 | -
(S)-3-Hydroxybutanoyl-CoA:NADP+ oxidoreductase | 2 H+ + NADPH + Acetoacetyl-CoA => NADP + 3-Hydroxybutanoyl-CoA | cytosol | 1.1.1.36 | CP022412_2_1131 or CP022412_2_3572 | -
(3R)-3-Hydroxyacyl-CoA:NADP+ oxidoreductase | H+ + NADPH + 3-Oxodecanoyl-CoA <=> NADP + (R)-Hydroxydecanoyl-CoA | cytosol | 1.1.1.36 | CP022412_2_1131 or CP022412_2_3572 | -
(R)-Hydroxyacyl-CoA:NADP oxidoreductase | H+ + NADPH + 3-Oxododecanoyl-CoA <=> NADP + (R)-3-Hydroxydodecanoyl-CoA | cytosol | 1.1.1.36 | CP022412_2_1131 or CP022412_2_3572 | -
(3R)-3-Hydroxyacyl-CoA:NADP+ oxidoreductase | H+ + NADPH + 3-Oxotetradecanoyl-CoA <=> NADP + (R)-3-hydroxytetradecanoyl-coa | cytosol | 1.1.1.36 | CP022412_2_1131 or CP022412_2_3572 | -
(3R)-3-Hydroxyacyl-CoA:NADP+ oxidoreductase | H+ + NADPH + 3-Oxohexanoyl-CoA <=> NADP + (R)-Hydroxyhexanoyl-CoA | cytosol | 1.1.1.36 | CP022412_2_1131 or CP022412_2_3572 | -
(3R)-3-Hydroxyacyl-CoA:NADP+ oxidoreductase | H+ + NADPH + 3-Oxooctanoyl-CoA <=> NADP + (R)-Hydroxyoctanoyl-CoA | cytosol | 1.1.1.36 | CP022412_2_1131 or CP022412_2_3572 | -

Genes: CP022412_2_1131, CP022412_2_3572

Subsystem: polyhydroxybutanoate biosynthesis